One subsystem of KBase model GCF_000941055.1, a genome-scale metabolic model of Siansivirga zeaxanthinifaciens CC-SAMT-1: 3 reactions and 5 genes.
The model file names no subsystems; reactions are grouped by the subsystem or pathway that their identifiers have in BiGG, VMH, KEGG or MetaCyc, so a group may be only a fragment of its pathway.

1. ammonium-hydroxide:NADP+ oxidoreductase, EC 1.6.6.-, 1.7.1.15, 1.7.1.4
   3 NADH + 5 H+ + Nitrite => 2 H2O + 3 NAD + NH3  (cytosol)
   Genes: AW14_RS01630 or (AW14_RS10615 and AW14_RS10620)

2. carbonate hydro-lyase (carbon-dioxide-forming), EC 4.2.1.1
   H+ + H2CO3 <=> H2O + CO2  (cytosol)
   Genes: AW14_RS04480 and AW14_RS04135

3. Nitrite reductase (NAD(P)H), EC 1.7.1.4
   3 NADPH + 5 H+ + Nitrite => 2 H2O + 3 NADP + NH3  (cytosol)
   Genes: (AW14_RS10615 and AW14_RS10620) or AW14_RS01630

Genes: AW14_RS01630, AW14_RS10615, AW14_RS10620, AW14_RS04480, AW14_RS04135

Subsystem: Nitrogen metabolism